One subsystem of AGORA2 Escherichia coli Xuzhou21, a genome-scale metabolic model of Escherichia coli Xuzhou21, version 2.01: 25 reactions and 24 genes.

1. 3-hydroxycinnamate hydroxylase, EC 1.14.13.-
   3-hydroxycinnamic acid + H+ + NADH + O2 → 2,3-dihydroxicinnamic acid + H2O + NAD+  (cytosol)
   Genes: CDCO157_RS02070

2. 3-(3-hydroxy-phenyl)propionate hydroxylase, EC 1.14.13.-
   3-(3-hydroxy-phenyl)propionate + H+ + NADH + O2 → 3-(2,3-Dihydroxyphenyl)propanoate + H2O + NAD+  (cytosol)
   Genes: CDCO157_RS02070

3. Cinnamate dioxygenase, EC 1.14.12.19, 1.14.12.-
   trans-Cinnamate + H+ + NADH + O2 → cis-3-(3-carboxyethenyl)-3,5-cyclohexadiene-1,2-diol + NAD+  (cytosol)
   Genes: CDCO157_RS17160 or CDCO157_RS17165

4. 2,3-dihydroxycinnamate dehydrogenase, EC 1.3.1.87
   cis-3-(3-carboxyethenyl)-3,5-cyclohexadiene-1,2-diol + NAD+ → 2,3-dihydroxicinnamic acid + H+ + NADH  (cytosol)
   Genes: CDCO157_RS17175

5. 3-deoxy-D-arabino-heptulosonate 7-phosphate synthetase, EC 4.1.2.15
   D-Erythrose 4-phosphate + H2O + Phosphoenolpyruvate → 2-Dehydro-3-deoxy-D-arabino-heptonate 7-phosphate + phosphate  (cytosol)
   Genes: (CDCO157_RS17490 or CDCO157_RS12140 or CDCO157_RS04095) and unknown genes

6. 3-dehydroquinate synthase, EC 4.2.3.4
   2-Dehydro-3-deoxy-D-arabino-heptonate 7-phosphate → 3-Dehydroquinate + phosphate  (cytosol)
   Genes: CDCO157_RS21580

7. 3-dehydroquinate dehydratase, irreversible, EC 4.2.1.10
   3-Dehydroquinate → 3-Dehydroshikimate + H2O  (cytosol)
   Genes: CDCO157_RS12075

8. shikimate dehydrogenase, EC 1.1.1.25
   3-Dehydroshikimate + H+ + NADPH ⇌ NADP+ + Shikimate  (cytosol)
   Genes: CDCO157_RS21135 or CDCO157_RS12070

9. shikimate kinase, EC 2.7.1.71
   ATP + Shikimate → ADP + H+ + Shikimate 5-phosphate  (cytosol)
   Genes: 741093.3.4272_1.peg

10. 3-phosphoshikimate 1-carboxyvinyltransferase, EC 2.5.1.19
   Phosphoenolpyruvate + Shikimate 5-phosphate ⇌ 5-O-(1-Carboxyvinyl)-3-phosphoshikimate + phosphate  (cytosol)
   Genes: 741093.3.1018_6.peg

11. chorismate synthase, EC 4.2.3.5
   5-O-(1-Carboxyvinyl)-3-phosphoshikimate → chorismate + phosphate  (cytosol)
   Genes: 741093.3.3198.peg

12. chorismate mutase, EC 5.4.99.5
   chorismate → Prephenate  (cytosol)
   Genes: 741093.3.3459_10_13.peg or 741093.3.3460_10_23.peg

13. L-arogenate:2-oxoglutarate aminotransferase, EC 2.6.1.57
   L-Arogenate + Oxaloacetate ⇌ L-aspartate + Prephenate  (cytosol)
   Genes: 741093.3.1038_16_21.peg or 741093.3.1038_16_21.peg or 741093.3.2797_20.peg or 741093.3.5059_16.peg

14. prephenate dehydratase, EC 4.2.1.51
   H+ + Prephenate → CO2 + H2O + keto-phenylpyruvate  (cytosol)
   Genes: 741093.3.3459_10_13.peg

15. Phenylalanine Transaminase, EC 2.6.1.1, 2.6.1.42, 2.6.1.5, 2.6.1.57, 2.6.1.58, 2.6.1.9
   2-Oxoglutarate + L-phenylalanine ⇌ L-glutamate + keto-phenylpyruvate  (cytosol)
   Genes: 741093.3.1038_16_21.peg or 741093.3.1038_16_21.peg or 741093.3.2797_20.peg or 741093.3.5059_16.peg

16. 2-hydroxy-6-ketonona-2,4-dienedioic acid hydrolase, EC 3.7.1.-
   H2O + 2-Hydroxy-6-oxonona-2,4-diene-1,9-dioate → H+ + 2-Oxopent-4-enoate + Succinate  (cytosol)
   Genes: CDCO157_RS02080

17. 2-oxopent-4-enoate hydratase, EC 4.2.1.80
   H2O + 2-Oxopent-4-enoate → 4-Hydroxy-2-oxopentanoate  (cytosol)
   Genes: CDCO157_RS02085

18. 4-hydroxy-2-oxopentanoate aldolase, EC 4.1.3.39
   4-Hydroxy-2-oxopentanoate → Acetaldehyde + Pyruvate  (cytosol)
   Genes: CDCO157_RS02095

19. 2-hydroxy-6-ketononotrienedioate hydrolase, EC 3.7.1.14
   H2O + 2-hydroxy-6-ketononatrienedioate → Fumarate + H+ + 2-Oxopent-4-enoate  (cytosol)
   Genes: CDCO157_RS02080

20. Melilotate 3-monooxygenase, EC 1.14.13.4
   H+ + Melilotate + NADH + O2 → 3-(2,3-Dihydroxyphenyl)propanoate + H2O + NAD+  (cytosol)
   Genes: CDCO157_RS02070

21. Phenylacetate Coenzyme A Ligase, EC 6.2.1.30
   ATP + CoA + phenylacetate → AMP + phenylacetyl-CoA(4-) + Diphosphate  (cytosol)

22. predicted multicomponent oxygenase/reductase subunit for phenylacetic acid degradation, EC 1.14.13.149
   H2O + O2 + phenylacetyl-CoA(4-) → cis-dihydrodiol derivative of phenylacetyl-CoA  (cytosol)

23. Beta-ketoadipyl-CoA thiolase, EC 2.3.1.16
   CoA + cis-dihydrodiol derivative of phenylacetyl-CoA + H2O → Acetyl-CoA + 3-hydroxyadipyl-CoA  (cytosol)

24. Phenylpropanoate Dioxygenase, EC 1.14.12.19
   H+ + NADH + O2 + Phenylpropanoate → cis-3-(3-carboxyethyl)-3,5-cyclohexadiene-1,2-diol + NAD+  (cytosol)
   Genes: CDCO157_RS17160 or CDCO157_RS17165 or (CDCO157_RS17170 and CDCO157_RS17180)

25. 2,3-dihydroxyphenylpropionate dehydrogenase, EC 1.3.1.87
   cis-3-(3-carboxyethyl)-3,5-cyclohexadiene-1,2-diol + NAD+ → 3-(2,3-Dihydroxyphenyl)propanoate + H+ + NADH  (cytosol)
   Genes: CDCO157_RS17175

Subsystem: Phenylalanine metabolism